One subsystem of EMBL GEMs Bacillus subtilis subsp subtilis str 168, a genome-scale metabolic model of Bacillus subtilis subsp subtilis str 168: 3 reactions and 9 genes.
The model file names no subsystems; reactions are grouped by the subsystem or pathway that their identifiers have in BiGG, VMH, KEGG or MetaCyc, so a group may be only a fragment of its pathway.

1. Acyl-CoA dehydrogenase (butanoyl-CoA), EC 1.3.99.2
   Crotonoyl-CoA + H+ + NADH => Butanoyl-CoA + NAD+  (cytosol)
   Genes: NP_388333.1 or NP_389708.1 or NP_390295.2 or NP_391161.1 or NP_391598.1

2. Acyl-CoA dehydrogenase (hexanoyl-CoA), EC 1.3.1.44
   H+ + Trans-Hex-2-enoyl-CoA + NADH => Hexanoyl-CoA (n-C6:0CoA) + NAD+  (cytosol)
   Genes: NP_390295.2 or NP_391598.1

3. Fatty acid  CoA ligase  tetradecanoate
   ATP + CoA + Tetradecanoate (n-C14:0) => AMP + Diphosphate + Tetradecanoyl-CoA (n-C14:0CoA)  (cytosol)
   Genes: NP_388908.2 or NP_388917.1 or NP_389707.1 or NP_390734.1

Subsystem: Fatty Acid Degradation